Glutathione metabolism - Burkholderia pseudomallei 1106a
KEGG pathway bpl00480
Organism: Burkholderia pseudomallei 1106a (Prokaryotes > Bacteria > Betaproteobacteria > Burkholderia)
Derived from the reference map by orthology, which does not show that the pathway is active here.
Only part of this genome's gene assignments is listed here.
Class: Metabolism > Metabolism of other amino acids

Glutathione biosynthesis, glutamate => glutathione (module M00118, complete in this genome)
1) L-Glutamate => gamma-L-Glutamyl-L-cysteine. ATP + L-Glutamate + L-Cysteine <=> ADP + Orthophosphate + gamma-L-Glutamyl-L-cysteine (R00894, EC 6.3.2.2). Catalysed by glutamate---cysteine ligase: gshA (BURPS1106A_0134), gshA (BURPS1106A_0489).
2) gamma-L-Glutamyl-L-cysteine => Glutathione. ATP + gamma-L-Glutamyl-L-cysteine + Glycine <=> ADP + Orthophosphate + Glutathione (R00497, EC 6.3.2.3). Catalysed by glutathione synthase: gshB (BURPS1106A_0490).

Further reactions
- 5-Oxoproline => L-Glutamate. ATP + 5-Oxoproline + 2 H2O <=> ADP + Orthophosphate + L-Glutamate (R00251, EC 3.5.2.9). Catalysed by 5-oxoprolinase (ATP-hydrolysing) subunit B: BURPS1106A_0266.
- NADPH + Glutathione disulfide => NADP+ + Glutathione. 2 Glutathione + NADP+ <=> Glutathione disulfide + NADPH + H+ (R00115, EC 1.8.1.7). Catalysed by glutathione reductase (NADPH): gor (BURPS1106A_0317).
- Glutathione => Glutathione disulfide. Hydrogen peroxide + 2 Glutathione <=> Glutathione disulfide + 2 H2O (R00274, EC 1.11.1.9). Catalysed by glutathione peroxidase: bsaA (BURPS1106A_2510).
- Cys-Gly => Glycine + L-Cysteine. Cys-Gly + H2O <=> L-Cysteine + Glycine (R00899, EC 3.4.11.1, 3.4.11.2). Catalysed by leucyl aminopeptidase: pepA (BURPS1106A_1022); aminopeptidase N: pepN (BURPS1106A_2983), BURPS1106A_3637.
- R-S-Cysteinylglycine => S-Substituted L-cysteine + Glycine. R-S-Cysteinylglycine + H2O <=> S-Substituted L-cysteine + Glycine (R04951, EC 3.4.11.1, 3.4.11.2). Catalysed by leucyl aminopeptidase: pepA; aminopeptidase N: pepN, BURPS1106A_3637.
- NADP+ => NADPH. Isocitrate + NADP+ <=> 2-Oxoglutarate + CO2 + NADPH + H+ (R00267, EC 1.1.1.42). Catalysed by isocitrate dehydrogenase: icd (BURPS1106A_0960).
- NADP+ => NADPH. 6-Phospho-D-gluconate + NADP+ <=> D-Ribulose 5-phosphate + CO2 + NADPH + H+ (R01528, EC 1.1.1.44). Catalysed by 6-phosphogluconate dehydrogenase: gnd (BURPS1106A_A2376).
- NADP+ => NADPH. beta-D-Glucose 6-phosphate + NADP+ <=> D-Glucono-1,5-lactone 6-phosphate + NADPH + H+ (R02736, EC 1.1.1.363, 1.1.1.49). Catalysed by glucose-6-phosphate 1-dehydrogenase: zwf (BURPS1106A_3053).
- Putrescine => Spermidine. S-Adenosylmethioninamine + Putrescine <=> 5'-Methylthioadenosine + Spermidine (R01920, EC 2.5.1.16). Catalysed by spermidine synthase: speE (BURPS1106A_3470), BURPS1106A_A1537.
- Cadaverine => Aminopropylcadaverine. S-Adenosylmethioninamine + Cadaverine <=> 5'-Methylthioadenosine + Aminopropylcadaverine (R08359, EC 2.5.1.16). Catalysed by spermidine synthase: speE, BURPS1106A_A1537.

Modules complete in this genome
- Glutathione biosynthesis, glutamate => glutathione (M00118)
